1496.5705.PATRIC.KEGGprot.bhi (csbl/cdifficile_diet_interactions): Fructose and mannose metabolism
Organism: an organism or community that the file does not name
19 reactions and 72 genes.
The model file names no subsystems; reactions are grouped by the subsystem or pathway that their identifiers have in BiGG, VMH, KEGG or MetaCyc, so a group may be only a fragment of its pathway.
Gene identifiers with a prefix, such as cdf:CD630_30690, appear to be sequence matches in KEGG and can belong to other species.

1. Protein-N(pai)-phosphohistidine:sugar N(pai)-phosphotransferase, EC 2.7.1.69
   beta-D-Mannose + Protein N-pros-phosphohistidine <=> D-mannose-6-phosphate + Protein histidine  (cytosol)
   Genes: cdf:CD630_30690 or lca:LSEI_2776 or cdf:CD630_02840 or bcoa:BF29_3047 or cdc:CD196_0451 or bcl:ABC4073 or pdc:CDIF630_03351 or cdf:CD630_04930 or tep:TepRe1_1697 or lzh:D1B17_12095 or cdf:CD630_32770 or tto:Thethe_01739 or cdf:CD630_30700 or cdf:CD630_04910 or lcs:LCBD_0389 or abae:CL176_08740 or cdf:CD630_30670 or cdf:CD630_32780 or cdc:CD196_0955

2. D-mannose-6-phosphate aldose-ketose-isomerase, EC 5.3.1.8
   D-mannose-6-phosphate <=> 6-O-phosphonato-beta-D-fructofuranose  (cytosol)
   Genes: cdf:CD630_24910 or pyn:PNA2_1456

3. Diphosphate:Beta-D-Fructose-6-Phosphate 1-Phosphotransferase, EC 2.7.1.90
   PPi + 6-O-phosphonato-beta-D-fructofuranose <=> 1,6-di-O-phosphonato-beta-D-fructofuranose + Phosphate + H+  (cytosol)
   Genes: cdf:CD630_31100

4. D-Mannitol-1-Phosphate:Nad+ 5-Oxidoreductase, EC 1.1.1.140
   NAD + D-mannitol-1-phosphate <=> NADH + H+ + 6-O-phosphonato-beta-D-fructofuranose  (cytosol)
   Genes: cdf:CD630_23310

5. ATP:D-fructose 6-phosphotransferase, EC 2.7.1.1, 2.7.1.4
   ATP + D-Fructose <=> ADP + H+ + 6-O-phosphonato-beta-D-fructofuranose  (cytosol)
   Genes: cdc:CD196_1726

6. D-Mannose 6-phosphate 1,6-phosphomutase, EC 5.4.2.8
   D-Mannose1-phosphate <=> D-mannose-6-phosphate  (cytosol)
   Genes: lmf:LMOf2365_1901

7. Protein-N(pai)-phosphohistidine:sugar N(pai)-phosphotransferase, EC 2.7.1.69
   D-Fructose + Protein N-pros-phosphohistidine <=> D-fructose-1-phosphate + Protein histidine  (cytosol)
   Genes: cdf:CD630_31340 or cdc:CD196_2334 or cdc:CD196_0220 or gwc:GWCH70_3394 or tep:TepRe1_2251 or cdc:CD196_2867 or cdf:CD630_25680 or roc:HF520_02025 or pdc:CDIF630_03417 or pdc:CDIF630_03298 or cdf:CD630_25660 or puf:UFO1_3332 or cdf:CD630_25670 or cdf:CD630_30150 or hli:HLI_15845 or cdc:CD196_2124 or tit:Thit_2024 or cdf:CD630_30140

8. D-Fructose 1-phosphate D-glyceraldehyde-3-phosphate-lyase, EC 4.1.2.13
   D-fructose-1-phosphate <=> Glycerone-phosphate + D-Glyceraldehyde  (cytosol)
   Genes: cdc:CD196_2932 or cdc:CD196_0388

9. L-Fuculose-1-Phosphate Lactaldehyde-Lyase, EC 4.1.2.17
   L-Fuculose1-phosphate <=> L-Lactaldehyde + Glycerone-phosphate  (cytosol)
   Genes: cdf:CD630_00450 or cdf:CD630_22770

10. Fructose-1-Phosphate Kinase, EC 2.7.1.56
   ATP + D-fructose-1-phosphate <=> ADP + H+ + D-fructose-1,6-bisphosphate  (cytosol)
   Genes: cdc:CD196_2125

11. Protein-N(pai)-phosphohistidine:sugar N(pai)-phosphotransferase, EC 2.7.1.69
   D-Mannitol + Protein N-pros-phosphohistidine <=> 1-O-phosphonato-D-mannitol + Protein histidine  (cytosol)
   Genes: cdf:CD630_23320 or dat:HRM2_08670 or esx:ESOMN_v1c03080 or cdc:CD196_2177

12. Protein-N(pai)-phosphohistidine:sugar N(pai)-phosphotransferase, EC 2.7.1.69
   L-Sorbose + Protein N-pros-phosphohistidine <=> L-Sorbose 1P + Protein histidine  (cytosol)
   Genes: cdy:F3K33_23370

13. Protein-N(pai)-phosphohistidine:sugar N(pai)-phosphotransferase, EC 2.7.1.69
   Sorbitol + Protein N-pros-phosphohistidine <=> D-mannitol-1-phosphate + Protein histidine  (cytosol)
   Genes: cdf:CD630_24140 or cdf:CD630_24180 or cdf:CD630_07640 or cdf:CD630_24170 or pdc:CDIF630_00884 or cdc:CD196_0714 or pdc:CDIF630_00883

14. D-sorbitol-6-phosphate:NAD 2-oxidoreductase, EC 1.1.1.140
   NAD + D-mannitol-1-phosphate <=> NADH + H+ + D-fructose-6-phosphate  (cytosol)
   Genes: cdc:CD196_0715

15. alpha-D-Glucose aldose-ketose-isomerase, EC 5.3.1.5
   ALPHA-D-GLUCOSE <=> D-Fructose  (cytosol)
   Genes: cdf:CD630_30640

16. D-Glucitol:NAD+ 2-oxidoreductase, EC 1.1.1.124, 1.1.1.138, 1.1.1.14
   Sorbitol + NAD <=> NADH + H+ + D-Fructose  (cytosol)
   Genes: cdf:CD630_23240 or cdf:CD630_04900 or cdc:CD196_2134 or cdf:CD630_23230

17. Mannose-1-Phosphate Guanylyltransferase, EC 2.7.7.13
   D-Mannose1-phosphate + GTP => GDP-mannose + PPi  (cytosol)
   Genes: ful:C4N20_04100 or cdf:CD630_27790 or pyn:PNA2_1456

18. D-Allose-6-Phosphate Aldose-Ketose-Isomerase, EC 5.3.1.-
   D-Allose 6-phosphate <=> Allulose 6-phosphate  (cytosol)
   Genes: cdf:CD630_34800 or hor:Hore_17930 or cdf:CD630_23200

19. L-fucose:NAD+ 1-oxidoreductase, EC 1.1.1.122
   L-Fucose + NAD <=> L-Fucono-1,5-lactone + NADH + H+  (cytosol)
   Genes: rxy:Rxyl_3006

Genes: cdf:CD630_31340, cdc:CD196_2334, cdc:CD196_0220, gwc:GWCH70_3394, tep:TepRe1_2251, cdc:CD196_2867, cdf:CD630_25680, roc:HF520_02025, pdc:CDIF630_03417, pdc:CDIF630_03298, cdf:CD630_25660, puf:UFO1_3332, cdf:CD630_25670, cdf:CD630_30150, hli:HLI_15845, cdc:CD196_2124, tit:Thit_2024, cdf:CD630_30140, cdf:CD630_30690, lca:LSEI_2776, cdf:CD630_02840, bcoa:BF29_3047, cdc:CD196_0451, bcl:ABC4073, pdc:CDIF630_03351, cdf:CD630_04930, tep:TepRe1_1697, lzh:D1B17_12095, cdf:CD630_32770, tto:Thethe_01739, cdf:CD630_30700, cdf:CD630_04910, lcs:LCBD_0389, abae:CL176_08740, cdf:CD630_30670, cdf:CD630_32780, cdc:CD196_0955, cdf:CD630_23320, dat:HRM2_08670, esx:ESOMN_v1c03080, cdc:CD196_2177, cdf:CD630_30640, cdf:CD630_23240, cdf:CD630_04900, cdc:CD196_2134, cdf:CD630_23230, cdf:CD630_24910, pyn:PNA2_1456, cdf:CD630_31100, cdy:F3K33_23370, cdf:CD630_24140, cdf:CD630_24180, cdf:CD630_07640, cdf:CD630_24170, pdc:CDIF630_00884, cdc:CD196_0714, pdc:CDIF630_00883, ful:C4N20_04100, cdf:CD630_27790, cdc:CD196_2932, cdc:CD196_0388, cdf:CD630_34800, hor:Hore_17930, cdf:CD630_23200, cdf:CD630_23310, cdf:CD630_00450, cdf:CD630_22770, rxy:Rxyl_3006, cdc:CD196_0715, lmf:LMOf2365_1901, cdc:CD196_1726, cdc:CD196_2125